SRR9220374.asm1 (Gibbons-Lab/2021_microbiome_course_data): Fatty acid activation
Organism: an organism or community that the file does not name
7 reactions and 8 genes.
The model file names no subsystems; reactions are grouped by the subsystem or pathway that their identifiers have in BiGG, VMH, KEGG or MetaCyc, so a group may be only a fragment of its pathway.

1. Fatty acid  CoA ligase  hexadecanoate, EC 6.2.1.3
   ATP + Coenzyme A + Hexadecanoate (n-C16:0) -> AMP + Palmitoyl-CoA (n-C16:0CoA) + Diphosphate  (cytosol)
   Genes: k141_54_10 or k141_62_14 or k141_70_161 or k141_70_301 or k141_91_130 or k141_94_43
   Rhea 30751, 30752; KEGG R01280; MetaNetX MNXR99153

2. Fatty acid  CoA ligase  hexadecenoate
   ATP + Coenzyme A + Hexadecenoate (n-C16:1) -> AMP + Hexadecenoyl-CoA (n-C16:1CoA) + Diphosphate  (cytosol)
   Genes: k141_54_10 or k141_62_14 or k141_70_161 or k141_70_301 or k141_91_130
   MetaNetX MNXR99156

3. Fatty acid  CoA ligase  octadecanoate, EC 6.2.1.3
   ATP + Coenzyme A + Octadecanoate (n-C18:0) -> AMP + Diphosphate + Stearoyl-CoA (n-C18:0CoA)  (cytosol)
   Genes: k141_54_10 or k141_62_14 or k141_70_301 or k141_91_130
   Rhea 33615, 33616; MetaNetX MNXR99164

4. Fatty acid  CoA ligase  octadecenoate
   ATP + Coenzyme A + Octadecenoate (n-C18:1) -> AMP + Octadecenoyl-CoA (n-C18:1CoA) + Diphosphate  (cytosol)
   Genes: k141_48_93 or k141_54_10 or k141_62_14 or k141_70_161 or k141_70_301 or k141_80_51 or k141_91_130 or k141_94_43
   MetaNetX MNXR99168

5. Fatty-acid--CoA ligase
   ATP + Coenzyme A + Vaccenic acid -> AMP + Diphosphate + Vaccenyl coenzyme A  (cytosol)
   Genes: k141_48_93 or k141_70_301
   MetaNetX MNXR99170

6. Linoleic acid:CoA ligase (AMP-forming), EC 6.2.1.3
   ATP + Coenzyme A + Linoleic acid (all cis C18:2) n-6 -> AMP + Linoleic coenzyme A + Diphosphate  (cytosol)
   Genes: k141_54_10 or k141_62_14 or k141_70_301 or k141_91_130
   Rhea 33651, 33652; MetaNetX MNXR99175

7. Fatty-acid--CoA ligase (octanoate), EC 6.2.1.3
   ATP + Coenzyme A + Octanoate (n-C8:0) -> AMP + Octanoyl-CoA (n-C8:0CoA) + Diphosphate  (cytosol)
   Genes: k141_54_10 or k141_62_14 or k141_70_301 or k141_91_130 or k141_94_43
   Rhea 33631, 33632; MetaNetX MNXR99205